One subsystem of Lactobacillus plantarum strain RI-422 (Tjmoutinho/Lactobacillus), a genome-scale metabolic model of Lactiplantibacillus plantarum: 14 reactions and 17 genes.
The model file names no subsystems; reactions are grouped by the subsystem or pathway that their identifiers have in BiGG, VMH, KEGG or MetaCyc, so a group may be only a fragment of its pathway.

reaction | equation | compartment | EC | gene rule | PMID
CDP-3,6-dideoxy-D-glucose 2-epimerase | CDPparatose <-> CDPtyvelose | cytosol | 5.1.3.10 | 1590_._365_._peg_._1209 or 1590_._365_._peg_._436 | -
N-Acetyl-D-glucosamine-6-phosphate amidohydrolase | H2O + N-Acetyl-D-glucosamine 6-phosphate <-> Acetate + D-Glucosamine phosphate | cytosol | 3.5.1.25 | 1590_._365_._peg_._2643 | -
D-glucosamine-6-phosphate aminohydrolase (ketol isomerizing) | H2O + D-Glucosamine phosphate -> NH3 + D-fructose-6-phosphate | cytosol | 3.5.99.6 | 1590_._365_._peg_._1822 | -
D-Glucosamine 1-phosphate 1,6-phosphomutase | D-Glucosamine1-phosphate <-> D-Glucosamine phosphate | cytosol | 5.4.2.10 | 1590_._365_._peg_._3076 | -
N-Acetyl-D-glucosamine 6-phosphate 2-epimerase | N-Acetyl-D-glucosamine 6-phosphate <-> N-Acetylmannosamine 6-phosphate | cytosol | 5.1.3.9 | 1590_._365_._peg_._1500 | -
ATP:N-acyl-D-mannosamine 6-phosphotransferase | ATP + N-Acetyl-D-mannosamine <-> ADP + H+ + N-Acetylmannosamine 6-phosphate | cytosol | 2.7.1.60 | 1590_._365_._peg_._535 or 1590_._365_._peg_._900 | -
UDP-N-acetylmuramate:NADP+ oxidoreductase | NADP + UDP-MurNAc <-> NADPH + H+ + UDP-N-acetylglucosamine enolpyruvate | cytosol | 1.1.1.158, 1.3.1.98 | 1590_._365_._peg_._3070 | -
Phosphoenolpyruvate:UDP-N-acetyl-D-glucosamine 1-carboxyvinyl-transferase | UDP-N-acetylglucosamine + Phosphoenolpyruvate <-> Phosphate + UDP-N-acetylglucosamine enolpyruvate | cytosol | 2.5.1.7 | 1590_._365_._peg_._1679 or 1590_._365_._peg_._2150 | -
Acetyl-CoA:D-glucosamine-1-phosphate N-acetyltransferase | Acetyl-CoA + D-Glucosamine1-phosphate -> CoA + H+ + N-Acetyl-D-glucosamine1-phosphate | cytosol | 2.3.1.157 | 1590_._365_._peg_._1659 and 1590_._365_._peg_._1659 | -
UTP:N-acetyl-alpha-D-glucosamine-1-phosphate uridylyltransferase | UTP + N-Acetyl-D-glucosamine1-phosphate <-> PPi + UDP-N-acetylglucosamine | cytosol | 2.7.7.23 | (1590_._365_._peg_._1659 and 1590_._365_._peg_._1659) or 1590_._365_._peg_._828 | -
UDP-N-acetyl-D-glucosamine 2-epimerase | H2O + UDP-N-acetylglucosamine -> UDP + N-Acetyl-D-mannosamine | cytosol | 3.2.1.183, 5.1.3.14 | 1590_._365_._peg_._1209 or 1590_._365_._peg_._436 | -
UDP-N-acetyl-D-glucosamine 4-epimerase | UDP-N-acetylglucosamine <-> UDP-N-acetyl-D-galactosamine | cytosol | 5.1.3.2, 5.1.3.7 | 1590_._365_._peg_._1163 or 1590_._365_._peg_._3229 or 1590_._365_._peg_._720 | -
UDP-N-acetyl-D-glucosamine 2-epimerase | UDP-N-acetylglucosamine <-> UDP-N-acetyl-D-mannosamine | cytosol | 5.1.3.14 | 1590_._365_._peg_._1209 or 1590_._365_._peg_._436 | -
ATP:D-galacturonate 1-phosphotransferase | ATP + D-Galacturonate <-> ADP + H+ + D-Galacturonate 1-phosphate | cytosol | 2.7.1.44 | 1590_._365_._peg_._1468 | -

Genes: 1590_._365_._peg_._1209, 1590_._365_._peg_._436, 1590_._365_._peg_._1163, 1590_._365_._peg_._3229, 1590_._365_._peg_._720, 1590_._365_._peg_._2643, 1590_._365_._peg_._535, 1590_._365_._peg_._900, 1590_._365_._peg_._1822, 1590_._365_._peg_._1500, 1590_._365_._peg_._3070, 1590_._365_._peg_._1679, 1590_._365_._peg_._2150, 1590_._365_._peg_._1659, 1590_._365_._peg_._1468, 1590_._365_._peg_._3076, 1590_._365_._peg_._828

Subsystem: Amino sugar and nucleotide sugar metabolism